Propanoate metabolism in Homo sapiens
Subsystem of model (SysBioChalmers/EnzymeConstrained_humanModels), a genome-scale metabolic model of Homo sapiens. It holds 16 reactions and 45 genes.

- 2-oxobutyrate + CoA + NAD+ => CO2 + NADH + propanoyl-CoA in the mitochondria. HMR_3800 (EC 1.2.7.2), encoded by BCKDHB or DLD or DBT or BCKDHA. PMID 2649080, 283398, 3718468, 9381974.
- FAD + propanoyl-CoA <=> acrylyl-CoA + FADH2 in the mitochondria. HMR_3212 (EC 1.3.99.3), encoded by ACAD10 or ACADM or ACADS or ACAD8 or ACAD9 or ACADSB or ACAD11.
- AMP + PPi + propanoyl-CoA <=> ATP + CoA + propanoate in the mitochondria. HMR_3797 (EC 6.2.1.17), encoded by ACSS3 or ACSS2 or ACSS1. PMID 10843999, 11150295, 1924964, 2009071, 7341659.
- ATP + H+ + propanoate <=> PPi + propinol adenylate in the mitochondria. HMR_4460 (EC 6.2.1.1, 6.2.1.17), encoded by ACSS3 or ACSS2 or ACSS1. PMID 10843999, 1924964, 2009071, 2884217, 7341659.
- 2 propanoyl-CoA <=> CoA + 2-Methyl-3-Oxo-Valeryl Coenzyme A in the mitochondria. Formation of 2-Methyl-3-Oxo-Valeryl Coa (EC 2.3.1.9), encoded by ACAT1.
- H+ + malonyl-CoA => acetyl-CoA + CO2 in the cytosol. HMR_4105 (EC 4.1.1.9), encoded by MLYCD. PMID 101148, 10455107, 15003260, 4180063, 4731972, 5578610, 9869665.
- H+ + malonyl-CoA => acetyl-CoA + CO2 in the mitochondria. HMR_4106 (EC 4.1.1.9), encoded by MLYCD. PMID 101148, 10455107, 15003260, 4180063, 4731972, 5578610, 9869665.
- H+ + malonyl-CoA => acetyl-CoA + CO2 in the peroxisome. HMR_4107 (EC 4.1.1.9), encoded by MLYCD. PMID 101148, 10455107, 15003260, 4180063, 4731972, 5578610, 9869665.
- 3-hydroxypropionyl-CoA + H2O => CoA + H+ + hydracrylate in the mitochondria. HMR_4741 (EC 3.1.2.4), encoded by HIBCH. PMID 10989434, 8188708, 8824301.
- hydracrylate + NAD+ => 3-oxopropanoate + H+ + NADH in the mitochondria. HMR_4497 (EC 1.1.1.59), encoded by DHCR24. PMID 13672942.
- 3-oxopropanoate + CoA + NAD+ => acetyl-CoA + CO2 + NADH in the mitochondria. HMR_4282 (EC 1.2.1.18, 1.2.1.27), encoded by ALDH6A1. PMID 10989432, 1527093, 2768248, 4285894.
- 3-hydroxypropionyl-CoA + NADP+ <=> H+ + NADPH + 3-oxopropionyl-CoA in the mitochondria. HMR 9804 (EC 1.1.1.-), encoded by HSD17B14 or HSD3B7 or DHRS2 or HTATIP2 or RDH10 or MDH1B or RDH12 or CBR4 or CTBP1 or RDH13 or BDH2 or HSD11B1L or SDR9C7 or SDR16C5 or HSD11B2 or SDR42E2 or SDR42E1 or WWOX or AKR1C1 or ADH5 or AKR1B10 or HSD17B11 or AKR1C4 or HSD17B8 or AKR1B15 or RDH14.
- AMP + PPi + propanoyl-CoA <=> ATP + CoA + propanoate in the cytosol. HMR_0153 (EC 6.2.1.17, 6.2.1.1, 3.1.2.2), encoded by ACSS3 or ACSS2 or ACSS1. PMID 11013297, 10843999, 11150295, 1924964, 2009071, 7341659.
- ATP + H+ + propanoate <=> PPi + propinol adenylate in the cytosol. HMR_4459 (EC 6.2.1.1, 6.2.1.17), encoded by ACSS3 or ACSS2 or ACSS1. PMID 10843999, 1924964, 2009071, 2884217, 7341659.
- AMP + H+ + propanoyl-CoA <=> CoA + propinol adenylate in the cytosol. HMR_4331 (EC 6.2.1.17, 6.2.1.1), encoded by ACSS3 or ACSS2 or ACSS1. PMID 10843999, 1924964, 2009071, 2884217, 7341659.
- ATP + CoA + propanoate => ADP + Pi + propanoyl-CoA in the cytosol. Acetate Coenzyme A Ligase (ADP-Forming) (EC 6.2.1.13), encoded by ACSS2. PMID 10843999.